A KEGG organism pathway
Organism: Lactiplantibacillus plantarum B21 (Prokaryotes > Bacteria > Bacilli > Lactiplantibacillus)
Projected from a reference pathway through KEGG orthologs, so not all of it need apply to this organism.

Reaction sequence 1:
1. L-Glutamate => N-Acetyl-L-glutamate. Acetyl-CoA + L-Glutamate <=> CoA + N-Acetyl-L-glutamate (R00259, EC 2.3.1.1). Catalysed by glutamate N-acetyltransferase / amino-acid N-acetyltransferase: SH83_02220.
2. N-Acetyl-L-glutamate => N-Acetyl-L-glutamate 5-phosphate. ATP + N-Acetyl-L-glutamate <=> ADP + N-Acetyl-L-glutamate 5-phosphate (R02649, EC 2.7.2.8). Catalysed by acetylglutamate kinase: SH83_02225.
3. N-Acetyl-L-glutamate 5-phosphate => N-Acetyl-L-glutamate 5-semialdehyde. N-Acetyl-L-glutamate 5-semialdehyde + Orthophosphate + NADP+ <=> N-Acetyl-L-glutamate 5-phosphate + NADPH + H+ (R03443, EC 1.2.1.38). Catalysed by N-acetyl-gamma-glutamyl-phosphate reductase: SH83_02215.
4. N-Acetyl-L-glutamate 5-semialdehyde => N-Acetylornithine. N-Acetylornithine + 2-Oxoglutarate <=> N-Acetyl-L-glutamate 5-semialdehyde + L-Glutamate (R02283, EC 2.6.1.11). Catalysed by acetylornithine/N-succinyldiaminopimelate aminotransferase: argD (SH83_02230).
5. N-Acetylornithine <=> L-Ornithine. N-Acetylornithine + L-Glutamate <=> L-Ornithine + N-Acetyl-L-glutamate (R02282, EC 2.3.1.35). Catalysed by glutamate N-acetyltransferase / amino-acid N-acetyltransferase: SH83_02220.

Reaction sequence 2:
1. Carbamoyl phosphate + L-Ornithine => L-Citrulline. Carbamoyl phosphate + L-Ornithine <=> Orthophosphate + L-Citrulline (R01398, EC 2.1.3.3). Catalysed by ornithine carbamoyltransferase: SH83_02235.
2. L-Citrulline + L-Aspartate => N-(L-Arginino)succinate. ATP + L-Citrulline + L-Aspartate <=> AMP + Diphosphate + N-(L-Arginino)succinate (R01954, EC 6.3.4.5). Catalysed by argininosuccinate synthase: SH83_03120.
3. N-(L-Arginino)succinate => L-Arginine + Fumarate. N-(L-Arginino)succinate <=> Fumarate + L-Arginine (R01086, EC 4.3.2.1). Catalysed by argininosuccinate lyase: SH83_03125.

Reaction sequence 3 (genes listed for only part of it):
1. Ammonia => L-Glutamine. ATP + L-Glutamate + Ammonia <=> ADP + Orthophosphate + L-Glutamine (R00253, EC 6.3.1.2). Catalysed by glutamine synthetase: SH83_06570.
2. L-Glutamine => Carbamoyl phosphate. 2 ATP + L-Glutamine + HCO3- + H2O <=> 2 ADP + Orthophosphate + L-Glutamate + Carbamoyl phosphate (R00575, EC 6.3.5.5). Catalysed by carbamoyl-phosphate synthase large subunit: SH83_02205, SH83_07415, SH83_11370; carbamoyl-phosphate synthase small subunit: SH83_02210, SH83_07410, SH83_11375.
3. Carbamoyl phosphate => L-Citrulline. Reaction R01398 (SH83_02235), as in step 1 of reaction sequence 2.
4. L-Citrulline => N-(L-Arginino)succinate. Reaction R01954 (SH83_03120), as in step 2 of reaction sequence 2.
5. N-(L-Arginino)succinate => L-Arginine. Reaction R01086 (SH83_03125), as in step 3 of reaction sequence 2.
6. L-Arginine => CO2 + Ammonia. Reaction R13308. No gene is listed for this step.

Further reactions:
L-Glutamate <=> Ammonia. L-Glutamate + NADP+ + H2O <=> 2-Oxoglutarate + Ammonia + NADPH + H+ (R00248, EC 1.4.1.4). Catalysed by glutamate dehydrogenase (NADP+): SH83_04865.
L-Glutamine => Ammonia. L-Glutamine + H2O <=> L-Glutamate + Ammonia (R00256, EC 3.5.1.2, 6.3.5.5). Catalysed by carbamoyl-phosphate synthase large subunit: SH83_02205, SH83_07415, SH83_11370; carbamoyl-phosphate synthase small subunit: SH83_02210, SH83_07410, SH83_11375; phosphoribosylformylglycinamidine synthase subunit PurQ / glutaminase: SH83_11465.

This pathway is Arginine biosynthesis - Lactiplantibacillus plantarum B21.
KEGG pathway lpb00220
Class: Metabolism > Amino acid metabolism

Modules complete in this genome:
Ornithine biosynthesis, glutamate => ornithine (M00028)
Arginine biosynthesis, ornithine => arginine (M00844)
